Nitrogen metabolism in Saccharomyces cerevisiae S288C
Subsystem of Model Exported from COBRA Toolbox (hongzhonglu/yeast_GEM_multi_omics_analysis), a genome-scale metabolic model of Saccharomyces cerevisiae S288C. It holds 4 reactions and 1 gene.

1. bicarbonate formation
   CO2 + H2O <=> bicarbonate + H+  (cytoplasm)

2. bicarbonate formation
   CO2 + H2O <=> bicarbonate + H+  (cytoplasm)

3. bicarbonate formation
   CO2 + H2O <=> bicarbonate + H+  (cytoplasm)
   Genes: NCE103 [YNL036W]

4. bicarbonate formation
   CO2 + H2O <=> bicarbonate + H+  (cytoplasm)